Methylglyoxal Metabolism in an organism or community that the file does not name
Subsystem of SRR9275414.asm1 (Gibbons-Lab/2021_microbiome_course_data), a genome-scale metabolic model of an organism or community that the file does not name. It holds 7 reactions and 8 genes.
The model file names no subsystems; reactions are grouped by the subsystem or pathway that their identifiers have in BiGG, VMH, KEGG or MetaCyc, so a group may be only a fragment of its pathway.

1. Aminoacetone:oxygen oxidoreductase(deaminating)(flavin-containing) (AACTOOR), EC 1.4.3.21, 1.4.3.4, 1.4.3.6
   Aminoacetone + H2O + O2 -> Hydrogen peroxide + Methylglyoxal + Ammonium  (cytosol)

2. Aldose reductase (methylglyoxal) (ALR2), EC 1.1.1.-
   H+ + Methylglyoxal + NADPH -> Acetol cytosol + NADP+  (cytosol)
   Genes: k79_1147_119 or k79_1271_2 or k79_225_10

3. D-Lactaldehyde:NAD+ 1-oxidoreductase (LALDO2x), EC 1.1.1.78, 1.1.1.79
   H+ + Methylglyoxal + NADH -> D-Lactaldehyde + NAD+  (cytosol)
   Genes: k79_1271_2

4. Lacaldehyde reductase (R-propane-1,2-diol forming) (LCARR), EC 1.1.1.77
   H+ + D-Lactaldehyde + NADH <-> (R)-Propane-1,2-diol + NAD+  (cytosol)
   Genes: k79_522_41

5. Lactoylglutathione lyase (LGTHL), EC 4.4.1.5
   Reduced glutathione + Methylglyoxal -> (R)-S-Lactoylglutathione  (cytosol)
   Genes: k79_690_15

6. Hydroxyacylglutathione hydrolase (GLYOX), EC 3.1.2.6
   H2O + (R)-S-Lactoylglutathione -> Reduced glutathione + H+ + D-Lactate  (cytosol)
   Genes: k79_641_15

7. Methylglyoxal synthase (MGSA), EC 4.2.3.3
   Dihydroxyacetone phosphate -> Methylglyoxal + Phosphate  (cytosol)
   Genes: k79_1024_4 or k79_424_7 (can also be spontaneous)